Drug metabolism - other enzymes in Mediterraneibacter torques
Subsystem of 33039.31 (emmamglass/ProbioticsAndWomensHealth), a genome-scale metabolic model of Mediterraneibacter torques. It holds 8 reactions and 12 genes.
The model file names no subsystems; reactions are grouped by the subsystem or pathway that their identifiers have in BiGG, VMH, KEGG or MetaCyc, so a group may be only a fragment of its pathway.
Gene identifiers with a prefix, such as csci:HDCHBGLK_02488, appear to be sequence matches in KEGG and can belong to other species.

- 5-Fluorodihydrouracil + H2O <-> 2-Fluoro-3-ureidopropionic acid + H+ in the cytosol. 5,6-dihydro-5-fluorouracil amidohydrolase (EC 3.5.2.2), encoded by csci:HDCHBGLK_02488.
- 6-Methylmercaptopurine + PRPP <-> 6-Methylthioinosine-5'-monophosphate + PPi + H+ in the cytosol. 6-Methylthiopurine 5'-Monophosphate Ribonucleotide:Diphosphate Phospho-D-Ribosyltransferase (EC 2.4.2.8), encoded by rto:RTO_30220.
- Mercaptopurine + PRPP <-> 6-Thioinosine 5'-monophosphate + PPi + H+ in the cytosol. 6-Thioinosine 5'-Monophosphate:Diphosphate Phospho-D-Ribosyltransferase (EC 2.4.2.8), encoded by rto:RTO_30220.
- 6-Thioinosine 5'-monophosphate + H2O + NAD <-> 6-Thioxanthine 5'-monophosphate + NADH + H+ in the cytosol. 6-thioinosine 5'-monophosphate:NAD+ oxidoreductase (EC 1.1.1.205), encoded by bba:Bd2081 or blq:L21SP5_02853 or rto:RTO_15710 or bun:Bun01g_01770 or mka:MK1600.
- H2O + ATP + L-Glutamine + 6-Thioxanthine 5'-monophosphate <-> 6-Thioguanosine monophosphate + PPi + AMP + L-Glutamate + 3 H+ in the cytosol. 6-Thioxanthine 5'-Monophosphate:L-Glutamine Amido-Ligase (Amp-Forming) (EC 6.3.5.2), encoded by csci:HDCHBGLK_01950 or rgn:RGna_09805.
- Thioguanine + PRPP <-> PPi + H+ + 6-Thioguanosine monophosphate in the cytosol. 6-Thioguanosine Monophosphate:Diphosphate Phospho-D-Ribosyltransferase (EC 2.4.2.8), encoded by rto:RTO_30220.
- 5-FU + Ribose 1-phosphate -> 5-Fluorouridine + Phosphate in the cytosol. 5-fluorouridine:phosphate alpha-D-ribosyltransferase (EC 2.4.2.3), encoded by ere:EUBREC_0292.
- 5-Fluorouridine + ATP <-> 5-Fluorouridine monophosphate + ADP + H+ in the cytosol. ATP:5-fluorouridine 5'-phosphotransferase (EC 2.7.1.48), encoded by rgn:RGna_01365 or dfs:HGD76_05400.

Genes: bba:Bd2081, blq:L21SP5_02853, rto:RTO_15710, bun:Bun01g_01770, mka:MK1600, csci:HDCHBGLK_02488, rgn:RGna_01365, dfs:HGD76_05400, csci:HDCHBGLK_01950, rgn:RGna_09805, rto:RTO_30220, ere:EUBREC_0292